Prevotella_sp._TF2-5_[PrespTF25_FD]-draft (thh32/MiMiC2): glucosinolate biosynthesis from trihomomethionine
Organism: Prevotella sp.
7 reactions and 4 genes.

reaction | equation | compartment | EC | gene rule | PMID
L-Cysteine hydrogen-sulfide-lyase (deaminating; pyruvate-forming) | H2O + L-Cysteine => H+ + NH3 + Pyruvate + H2S | cytosol | 4.4.1.13, 4.4.1.6, 4.4.1.8 | scaffold00001_79848_81122 or scaffold00002_352820_351654 or scaffold00005_28513_29670 or scaffold00007_96208_97494 | -
L-Cystine L-Cysteine-lyase (deaminating) | H2O + L-Cystine <=> NH3 + Pyruvate + Thiocysteine | cytosol | 4.4.1.13, 4.4.1.6, 4.4.1.8 | scaffold00001_79848_81122 or scaffold00002_352820_351654 or scaffold00005_28513_29670 or scaffold00007_96208_97494 | -
Cystathionine L-homocysteine-lyase (deaminating) | H2O + Cystathionine => NH3 + Pyruvate + Homocysteine | cytosol | 4.4.1.13, 4.4.1.6, 4.4.1.8 | scaffold00002_352820_351654 or scaffold00005_28513_29670 | -
Selenocystathionine L-homocysteine-lyase (deaminating) | H2O + Selenocystathionine => NH3 + Pyruvate + Selenohomocysteine | cytosol | 4.4.1.13, 4.4.1.6, 4.4.1.8 | scaffold00002_352820_351654 or scaffold00005_28513_29670 | -
S-Alkyl-L-cysteine alkylthiol-lyase (deaminating) | H+ + H2O + S-Alkyl-L-cysteine => NH3 + Pyruvate + Alkyl thiol | cytosol | 4.4.1.13, 4.4.1.6, 4.4.1.8 | scaffold00002_352820_351654 or scaffold00005_28513_29670 | -
RS-CH2-CH(NH3+)COO- thiol-lyase (deaminating) | H+ + H2O + S-Aryl-L-cysteine => NH3 + Pyruvate + RSH | cytosol | 4.4.1.13, 4.4.1.6, 4.4.1.8 | scaffold00002_352820_351654 or scaffold00005_28513_29670 | -
L-cystathionine L-homocysteine-lyase (deaminating; pyruvate-forming) | H2O + (2R)-2-azaniumyl-4-{[(2R)-2-azaniumyl-2-carboxylatoethyl]sulfanyl}butanoate => NH3 + Pyruvate + Homocysteine | cytosol | 4.4.1.13, 4.4.1.6, 4.4.1.8 | scaffold00002_352820_351654 or scaffold00005_28513_29670 | -

Genes: scaffold00001_79848_81122, scaffold00002_352820_351654, scaffold00005_28513_29670, scaffold00007_96208_97494